AGORA2 Klebsiella pneumoniae subsp pneumoniae KPNIH5: Vitamin B12 metabolism
Organism: Klebsiella pneumoniae subsp pneumoniae KPNIH5
38 reactions and 35 genes.
Reactions are grouped by the subsystem they have in other AGORA2 strains.

reaction | equation | compartment | EC | gene rule | PMID
CBIAT: Cobinamide adenyltransferase | ATP + Cobinamide + H+ ⇌ Adenosyl cobinamide + triphosphate(5-) | cytoplasm | 2.5.1.17 | KPNIH5_RS11875 | -
ADCOBASr: adenosylcobinamide amidohydrolase | adenosyl-cobyric acid + 1-Aminopropan-2-ol ⇌ Adenosyl cobinamide + H2O | cytoplasm | 3.5.1.90 | WP_002898593.1 | -
ADOCBIK: Adenosyl cobinamide kinase | Adenosyl cobinamide + ATP → Adenosyl cobinamide phosphate + ADP + H+ | cytoplasm | 2.7.1.156 | KPNIH5_RS02080 or WP_002912697.1 or KPNIH5_RS22115 or WP_002888368.1 | -
ACBIPGT: Adenosyl cobinamide phosphate guanyltransferase | Adenosyl cobinamide phosphate + GTP + H+ → Adenosine-GDP-cobinamide + Diphosphate | cytoplasm | 2.7.1.156 | 1087444.3.5223_35.peg | -
ADOCBLS: Adenosylcobalamin 5-phosphate synthase | Adenosine-GDP-cobinamide + N1-(alpha-D-ribosyl)-5,6-dimethylbenzimidazole → Adenosylcobalamin + GMP + H+ | cytoplasm | 3.1.3.73 | 1087444.3.5157_37.peg | -
CBLAT: cob(I)alamin adenosyltransferase | ATP + Cob(I)alamin + H+ ⇌ Adenosylcobalamin + triphosphate(5-) | cytoplasm | 2.5.1.17 | - | -
ADOCBIK2: Adenosyl cobinamide kinase (GTP) | Adenosyl cobinamide + GTP → Adenosyl cobinamide phosphate + GDP + H+ | cytoplasm | 2.7.1.156 | KPNIH5_RS02080 or KPNIH5_RS22115 or WP_002888368.1 or WP_002912697.1 | -
CBL2D: NADH cobIIalamin oxidoreductase | 2 Cob(I)alamin + H+ + NAD+ ⇌ 2 Cob(II)alamin + NADH | cytoplasm | 1.16.1.4 | KPNIH5_RS05120 | -
CPC3MT: precorrin-3B C17-methyltransferase | S-Adenosyl-L-methionine + cobalt-precorrin 3 → S-Adenosyl-L-homocysteine + cobalt-precorrin 4 | cytoplasm | 2.1.1.131 | 1087444.3.5232_9.peg or 1087444.3.5233_9.peg | -
P1CM: S adenosyl L methionine precorrin 1 C methyltransferase | S-Adenosyl-L-methionine + Precorrin 1 ⇌ S-Adenosyl-L-homocysteine + dihydrosirohydrochlorin | cytoplasm | - | KPNIH5_RS20610 or KPNIH5_RS16745 | -
UPP3MT3: S adenosyl L methionine uroporphyrinogen III C methyltransferase | S-Adenosyl-L-methionine + Uroporphyrinogen III ⇌ S-Adenosyl-L-homocysteine + H+ + Precorrin 1 | cytoplasm | - | KPNIH5_RS20610 or KPNIH5_RS16745 | -
PC20M: precorrin-2 C20-methyltransferase | S-Adenosyl-L-methionine + dihydrosirohydrochlorin → S-Adenosyl-L-homocysteine + H+ + Precorrin 3 A | cytoplasm | 2.1.1.130 | 1087444.3.5229.peg | -
SHCHD2: sirohydrochlorin dehydrogenase (NAD) | dihydrosirohydrochlorin + NAD+ → H+ + NADH + sirohydrochlorin | cytoplasm | 1.3.1.76, 2.1.1.107 | 1087444.3.1430_1.peg or 1087444.3.1430_1.peg or 1087444.3.2221_1_2.peg or 1087444.3.2221_1_2.peg | -
SHCHCC2: sirohydrochlorin cobaltochelatase, irreversible | Co2+ + sirohydrochlorin → cobalt-precorrin 2 + H+ | cytoplasm | 4.99.1.3 | 1087444.3.5230_3.peg | -
SHCHF: sirohydrochlorin ferrochelatase | Fe2+ + sirohydrochlorin → 3 H+ + Siroheme | cytoplasm | 2.1.1.107, 1.3.1.76, 4.99.1.4 | KPNIH5_RS20610 or KPNIH5_RS02045 or KPNIH5_RS16745 | -
CPC4MT: precorrin-4 C11-methyltransferase | S-Adenosyl-L-methionine + cobalt-precorrin 4 → S-Adenosyl-L-homocysteine + cobalt-precorrin 5 + H+ | cytoplasm | 2.1.1.133 | - | -
CPC5MT: precorrin-5 C1-methyltransferase | S-Adenosyl-L-methionine + cobalt-precorrin 5 + H2O → Acetaldehyde + S-Adenosyl-L-homocysteine + cobalt-precorrin 6 + H+ | cytoplasm | 2.1.1.- | - | -
CPC6R: precorrin-6A reductase | cobalt-precorrin 6 + H+ + NADPH → cobalt-dihydro-precorrin 6 + NADP+ | cytoplasm | 1.3.1.54 | 1087444.3.5231_15.peg | -
CPC6MT: precorrin-6Y C5,15-methyltransferase (decarboxylating) | 2 S-Adenosyl-L-methionine + cobalt-dihydro-precorrin 6 → 2 S-Adenosyl-L-homocysteine + CO2 + cobalt-precorrin 8 + H+ | cytoplasm | 2.1.1.132 | 1087444.3.5236_21.peg | -
CPC8MM: precorrin-8X methylmutase | cobalt-precorrin 8 ⇌ Cobyrinate | cytoplasm | 5.4.1.2 | 1087444.3.5238_24.peg | -
CYRDAS: Cob(II)yrinate a,c-diamide synthase (glutamine-hydrolysing) | 2 ATP + Cobyrinate + 2 L-glutamine + H2O → 2 ADP + Cob(II)yrinate a,c diamide + 2 L-glutamate + H+ + Diphosphate | cytoplasm | 6.3.1.- | 1087444.3.5240_27.peg | -
CYRDAR: cob(II)yrinic acid a,c-diamide reductase | 2 Cob(II)yrinate a,c diamide + NADH → 2 Cob(I)yrinate a,c diamide + H+ + NAD+ | cytoplasm | 1.16.8.1 | - | -
CYRDAAT: cob(I)yrinic acid a,c-diamide adenosyltransferase | ATP + Cob(I)yrinate a,c diamide + H+ → Adenosyl cobyrinate diamide + triphosphate(5-) | cytoplasm | 2.5.1.17 | 1087444.3.3234_31.peg or 1087444.3.4604_30.peg or 1087444.3.96_30.peg | -
ADCYRS: adenosylcobyric acid synthase (glutamine-hydrolysing) | Adenosyl cobyrinate diamide + 4 ATP + 4 L-glutamine + 4 H2O → adenosyl-cobyric acid + 4 ADP + 4 L-glutamate + 4 H+ + 4 phosphate | cytoplasm | 6.3.5.10 | 1087444.3.5224.peg | -
ADCPS1: adenosylcobinamide-phosphate synthase | adenosyl-cobyric acid + 1-Aminopropan-2-ol + ATP → Adenosyl cobinamide + ADP + H+ + phosphate | cytoplasm | 6.3.1.10 | 1087444.3.720.peg | -
ADCPS2: adenosylcobinamide-phosphate synthase | adenosyl-cobyric acid + D-1-Aminopropan-2-ol O-phosphate + ATP → Adenosyl cobinamide phosphate + ADP + H+ + phosphate | cytoplasm | 6.3.1.10 | 1087444.3.5239_33.peg | -
CPC5MT2: Precorrin-5 C1-methyltransferase, step 2 | S-Adenosyl-L-methionine + Cobalt-precorrin-5b → S-Adenosyl-L-homocysteine + cobalt-precorrin 6 | cytoplasm | - | 1087444.3.5237_13.peg | -
CPPPGO2: Oxygen Independent coproporphyrinogen-III oxidase | 2 S-Adenosyl-L-methionine + Coproporphyrinogen III → 2 CO2 + 2 5-Deoxyadenosine + 2 L-methionine + Protoporphyrinogen IX | cytoplasm | 1.3.99.22 | KPNIH5_RS12940 | -
PPPGO3: protoporphyrinogen oxidase (anaerobic) | 3 Fumarate + Protoporphyrinogen IX → Protoporphyrin + 3 Succinate | cytoplasm | 1.3.3.4 | KPNIH5_RS07920 | -
LTHRK: L threonine kinase | ATP + L-threonine → ADP + H+ + L-Threonine O-3-phosphate | cytoplasm | 2.7.1.177 | - | -
THRPD: threonine-phosphate decarboxylase | H+ + L-Threonine O-3-phosphate → D-1-Aminopropan-2-ol O-phosphate + CO2 | cytoplasm | 4.1.1.81 | 1087444.3.4613.peg | -
PC17M: precorrin-3B C17-methyltransferase | S-Adenosyl-L-methionine + Precorrin 3B → S-Adenosyl-L-homocysteine + 3 H+ + Precorrin 4 | cytoplasm | 2.1.1.131 | 1087444.3.5232_9.peg or 1087444.3.5233_9.peg | -
PC11M: precorrin-4 C11-methyltransferase | S-Adenosyl-L-methionine + Precorrin 4 → S-Adenosyl-L-homocysteine + H+ + Precorrin 5 | cytoplasm | 2.1.1.133 | 1087444.3.5234.peg | -
PC6AR: precorrin-6A reductase | H+ + NADPH + Precorrin 6A → NADP+ + Precorrin 6B | cytoplasm | 1.3.1.54 | 1087444.3.5231_15.peg | -
PC6YM: precorrin-6Y C5,15-methyltransferase (decarboxylating) | 2 S-Adenosyl-L-methionine + Precorrin 6B → 2 S-Adenosyl-L-homocysteine + CO2 + 2 H+ + Precorrin 8 | cytoplasm | 2.1.1.132 | 1087444.3.5235_17.peg | -
PC8XM: precorrin-8X methylmutase | H+ + Precorrin 8 → Hydrogenobyrinate | cytoplasm | 5.4.1.2 | 1087444.3.5238_24.peg | -
R05224: Hydrogenobyrinate  <=> Hydrogenobyrinate a,c diamide | 2 ATP + 2 L-glutamine + H2O + Hydrogenobyrinate → 2 ADP + 2 L-glutamate + H+ + Hydrogenobyrinate a,c diamide + Diphosphate | cytoplasm | 6.3.5.9, 6.3.5.11 | 1087444.3.5240_27.peg | -
RZ5PP: alpha-ribazole 5-phosphate phosphatase | N1-(5-Phospho-alpha-D-ribosyl)-5,6-dimethylbenzimidazole + H2O → phosphate + N1-(alpha-D-ribosyl)-5,6-dimethylbenzimidazole | cytoplasm | 3.1.3.- | KPNIH5_RS06335 | -